A KEGG organism pathway
Organism: Myroides sp. ZB35 (Prokaryotes > Bacteria > Bacteroidota > Myroides)
Derived from the reference map by orthology, which does not show that the pathway is active here.
Only part of this genome's gene assignments is listed here.

## Reaction sequence 1
(1) D-Ribulose 5-phosphate <=> D-Arabinose 5-phosphate. D-Arabinose 5-phosphate <=> D-Ribulose 5-phosphate (R01530, EC 5.3.1.13). Catalysed by arabinose-5-phosphate isomerase: BK054_01515.
(2) D-Arabinose 5-phosphate => 3-Deoxy-D-manno-octulosonate 8-phosphate. 3-Deoxy-D-manno-octulosonate 8-phosphate + Orthophosphate <=> Phosphoenolpyruvate + D-Arabinose 5-phosphate + H2O (R03254, EC 2.5.1.55). Catalysed by 2-dehydro-3-deoxyphosphooctonate aldolase (KDO 8-P synthase): BK054_15080.
(3) 3-Deoxy-D-manno-octulosonate 8-phosphate => 3-Deoxy-D-manno-octulosonate. 3-Deoxy-D-manno-octulosonate 8-phosphate + H2O <=> 3-Deoxy-D-manno-octulosonate + Orthophosphate (R03350, EC 3.1.3.45). Catalysed by 3-deoxy-D-manno-octulosonate 8-phosphate phosphatase (KDO 8-P phosphatase): BK054_11365.
(4) 3-Deoxy-D-manno-octulosonate => CMP-3-deoxy-D-manno-octulosonate. CTP + 3-Deoxy-D-manno-octulosonate <=> Diphosphate + CMP-3-deoxy-D-manno-octulosonate (R03351, EC 2.7.7.38). Catalysed by 3-deoxy-manno-octulosonate cytidylyltransferase (CMP-KDO synthetase): BK054_17625.

## Reaction sequence 2
(1) D-Glucose 1-phosphate => dTDP-glucose. dTTP + D-Glucose 1-phosphate <=> Diphosphate + dTDP-glucose (R02328, EC 2.7.7.24). Catalysed by glucose-1-phosphate thymidylyltransferase: BK054_04905, BK054_16075.
(2) dTDP-glucose => dTDP-4-oxo-6-deoxy-D-glucose. dTDP-glucose <=> dTDP-4-oxo-6-deoxy-D-glucose + H2O (R06513, EC 4.2.1.46). Catalysed by dTDP-glucose 4,6-dehydratase: BK054_05090, BK054_16080.
(3) dTDP-4-oxo-6-deoxy-D-glucose <=> dTDP-4-dehydro-beta-L-rhamnose (R06514, EC 5.1.3.13). Catalysed by dTDP-4-dehydrorhamnose 3,5-epimerase: BK054_05130.
(4) dTDP-4-dehydro-beta-L-rhamnose => dTDP-L-rhamnose. dTDP-L-rhamnose + NADP+ <=> dTDP-4-dehydro-beta-L-rhamnose + NADPH + H+ (R02777, EC 1.1.1.133). Catalysed by dTDP-4-dehydrorhamnose reductase: BK054_05125.

## Reaction sequence 3
(1) UDP-N-acetyl-alpha-D-glucosamine => UDP-N-acetyl-2-amino-2-deoxy-D-glucuronate. UDP-N-acetyl-alpha-D-glucosamine + 2 NAD+ + H2O <=> UDP-N-acetyl-2-amino-2-deoxy-D-glucuronate + 2 NADH + 2 H+ (R00421, EC 1.1.1.136). Catalysed by UDP-N-acetyl-D-glucosamine/UDP-N-acetyl-D-galactosamine dehydrogenase: BK054_15610, BK054_15630.
(2) UDP-N-acetyl-2-amino-2-deoxy-D-glucuronate <=> UDP-N-acetyl-D-galactosaminuronic acid (R08706, EC 5.1.3.45). Catalysed by UDP-N-acetylglucosamine/UDP-N-acetyl-alpha-D-glucosaminouronate 4-epimerase: BK054_15615.
(3) From the substrate of step 1: UDP-N-acetyl-alpha-D-glucosamine <=> UDP-N-acetyl-D-galactosamine (R00418, EC 5.1.3.7). Catalysed by UDP-N-acetylglucosamine/UDP-N-acetyl-alpha-D-glucosaminouronate 4-epimerase: BK054_15615.
(4) UDP-N-acetyl-D-galactosamine => UDP-N-acetyl-D-galactosaminuronic acid. UDP-N-acetyl-D-galactosamine + 2 NAD+ + H2O <=> UDP-N-acetyl-D-galactosaminuronic acid + 2 NADH + 2 H+ (R06894, EC 1.1.1.-). Catalysed by UDP-N-acetyl-D-glucosamine/UDP-N-acetyl-D-galactosamine dehydrogenase: BK054_15610, BK054_15630.

## Reaction sequence 4
(1) UDP-N-acetyl-alpha-D-glucosamine <=> UDP-N-acetyl-D-mannosamine (R00420, EC 5.1.3.14). Catalysed by UDP-N-acetylglucosamine 2-epimerase (non-hydrolysing): BK054_15625, BK054_16090.
(2) UDP-N-acetyl-D-mannosamine => UDP-N-acetyl-D-mannosaminouronate. UDP-N-acetyl-D-mannosamine + 2 NAD+ + H2O <=> UDP-N-acetyl-D-mannosaminouronate + 2 NADH + 2 H+ (R03317, EC 1.1.1.336). Catalysed by UDP-N-acetyl-D-mannosaminuronic acid dehydrogenase: BK054_15620.

## Further reactions
UDP-glucose => UDP-glucuronate. UDP-glucose + H2O + 2 NAD+ <=> UDP-glucuronate + 2 NADH + 2 H+ (R00286, EC 1.1.1.22). Catalysed by UDPglucose 6-dehydrogenase: BK054_16095.
UDP-2-acetamido-2-deoxy-alpha-D-ribo-hex-3-uluronate => UDP-2-acetamido-3-amino-2,3-dideoxy-alpha-D-glucuronate. UDP-2-acetamido-2-deoxy-alpha-D-ribo-hex-3-uluronate + L-Glutamate <=> UDP-2-acetamido-3-amino-2,3-dideoxy-alpha-D-glucuronate + 2-Oxoglutarate (R10141, EC 2.6.1.98). Catalysed by UDP-2-acetamido-2-deoxy-ribo-hexuluronate aminotransferase: BK054_08485, BK054_11990.
D-Mannose 1-phosphate <=> GDP-mannose. GTP + D-Mannose 1-phosphate <=> Diphosphate + GDP-mannose (R00885, EC 2.7.7.13). Catalysed by mannose-1-phosphate guanylyltransferase: BK054_02890.

Name of this pathway: O-Antigen nucleotide sugar biosynthesis - Myroides sp. ZB35
KEGG pathway myz00541
Class: Metabolism > Glycan biosynthesis and metabolism

## Modules complete in this genome
CMP-KDO biosynthesis, ribulose-5P => CMP-KDO (M00063)
dTDP-L-Rha biosynthesis, Glc-1P => dTDP-L-Rha (M00793)
UDP-GalNAcA biosynthesis, UDP-GlcNAc => UDP-GalNAcA (M01036)
UDP-ManNAcA biosynthesis, UDP-GlcNAc => UDP-ManNAcA (M01014)
